Glyoxylate and dicarboxylate metabolism in an organism that the file does not name
Subsystem of Published model iVS941_fixed, a genome-scale metabolic model of an organism that the file does not name. It holds 2 reactions.
The model file names no subsystems; reactions are grouped by the subsystem or pathway that their identifiers have in BiGG, VMH, KEGG or MetaCyc, so a group may be only a fragment of its pathway.

- meso-Tartrate + NAD+ <-> Oxaloglycolate + NADH in the cytoplasm. meso-Tartaric acid NAD oxidoreductase, no gene assigned.
- 2 Hydrogen peroxide <-> 2 H2O + O2 in the cytoplasm. hydrogen-peroxide hydrogen-peroxide oxidoreductase, no gene assigned.